# Phenylalanine, tyrosine and tryptophan biosynthesis - Yersinia pseudotuberculosis EP2/+
KEGG pathway ypr00400
Organism: Yersinia pseudotuberculosis EP2/+ (Prokaryotes > Bacteria > Enterobacteria > Yersinia)
Projected from a reference pathway through KEGG orthologs, so not all of it need apply to this organism.
Class: Metabolism > Amino acid metabolism

[Shikimate pathway, phosphoenolpyruvate + erythrose-4P => chorismate (module M00022, complete in this genome)]
1) Phosphoenolpyruvate + D-Erythrose 4-phosphate => 2-Dehydro-3-deoxy-D-arabino-heptonate 7-phosphate. Phosphoenolpyruvate + D-Erythrose 4-phosphate + H2O <=> 2-Dehydro-3-deoxy-D-arabino-heptonate 7-phosphate + Orthophosphate (R01826, EC 2.5.1.54). Catalysed by 3-deoxy-7-phosphoheptulonate synthase: BZ20_1210, BZ20_3923, BZ20_830.
2) 2-Dehydro-3-deoxy-D-arabino-heptonate 7-phosphate => 3-Dehydroquinate. 2-Dehydro-3-deoxy-D-arabino-heptonate 7-phosphate <=> 3-Dehydroquinate + Orthophosphate (R03083, EC 4.2.3.4). Catalysed by 3-dehydroquinate synthase: aroB (BZ20_2346).
3) 3-Dehydroquinate <=> 3-Dehydroshikimate. 3-Dehydroquinate <=> 3-Dehydroshikimate + H2O (R03084, EC 4.2.1.10). Catalysed by 3-dehydroquinate dehydratase II: aroQ (BZ20_2545).
4) 3-Dehydroshikimate <=> Shikimate. Shikimate + NADP+ <=> 3-Dehydroshikimate + NADPH + H+ (R02413, EC 1.1.1.25). Catalysed by shikimate dehydrogenase: aroE (BZ20_2436), BZ20_3746.
5) Shikimate => Shikimate 3-phosphate. ATP + Shikimate <=> ADP + Shikimate 3-phosphate (R02412, EC 2.7.1.71). Catalysed by shikimate kinase: aroL (BZ20_1135), aroK (BZ20_2345).
6) Shikimate 3-phosphate <=> 5-O-(1-Carboxyvinyl)-3-phosphoshikimate. Phosphoenolpyruvate + Shikimate 3-phosphate <=> Orthophosphate + 5-O-(1-Carboxyvinyl)-3-phosphoshikimate (R03460, EC 2.5.1.19). Catalysed by 3-phosphoshikimate 1-carboxyvinyltransferase: aroA (BZ20_561).
7) 5-O-(1-Carboxyvinyl)-3-phosphoshikimate => Chorismate. 5-O-(1-Carboxyvinyl)-3-phosphoshikimate <=> Chorismate + Orthophosphate (R01714, EC 4.2.3.5). Catalysed by chorismate synthase: aroC (BZ20_3578).

[Tryptophan biosynthesis, chorismate => tryptophan (module M00023, complete in this genome)]
1) Chorismate => Anthranilate. Chorismate + Ammonia <=> Anthranilate + Pyruvate + H2O (R00985, EC 4.1.3.27). Catalysed by anthranilate synthase component I: trpE (BZ20_4119); anthranilate synthase component II: trpG (BZ20_4120). Alternatively: Chorismate + L-Glutamine <=> Anthranilate + Pyruvate + L-Glutamate (R00986, EC 4.1.3.27). Catalysed by anthranilate synthase component I: trpE; anthranilate synthase component II: trpG.
2) Anthranilate <=> N-(5-Phospho-D-ribosyl)anthranilate. N-(5-Phospho-D-ribosyl)anthranilate + Diphosphate <=> Anthranilate + 5-Phospho-alpha-D-ribose 1-diphosphate (R01073, EC 2.4.2.18). Catalysed by anthranilate phosphoribosyltransferase: trpD (BZ20_4121).
3) N-(5-Phospho-D-ribosyl)anthranilate <=> 1-(2-Carboxyphenylamino)-1-deoxy-D-ribulose 5-phosphate (R03509, EC 5.3.1.24). Catalysed by indole-3-glycerol phosphate synthase / phosphoribosylanthranilate isomerase: BZ20_4122.
4) 1-(2-Carboxyphenylamino)-1-deoxy-D-ribulose 5-phosphate <=> Indoleglycerol phosphate. 1-(2-Carboxyphenylamino)-1-deoxy-D-ribulose 5-phosphate <=> Indoleglycerol phosphate + CO2 + H2O (R03508, EC 4.1.1.48). Catalysed by indole-3-glycerol phosphate synthase / phosphoribosylanthranilate isomerase: BZ20_4122.
5) Indoleglycerol phosphate <=> L-Tryptophan. L-Serine + Indoleglycerol phosphate <=> L-Tryptophan + D-Glyceraldehyde 3-phosphate + H2O (R02722, EC 4.2.1.20). Catalysed by tryptophan synthase alpha chain: trpA (BZ20_4124); tryptophan synthase beta chain: trpB (BZ20_4123).

[Phenylalanine biosynthesis, chorismate => phenylpyruvate => phenylalanine (module M00024, complete in this genome)]
1) Chorismate <=> Prephenate (R01715, EC 5.4.99.5). Catalysed by chorismate mutase: BZ20_600; chorismate mutase / prephenate dehydratase: BZ20_1208; chorismate mutase / prephenate dehydrogenase: tyrA (BZ20_1209).
2) Prephenate => Phenylpyruvate. Prephenate <=> Phenylpyruvate + H2O + CO2 (R01373, EC 4.2.1.51, 4.2.1.91). Catalysed by cyclohexadienyl dehydratase: BZ20_1269; chorismate mutase / prephenate dehydratase: BZ20_1208.
3) Phenylpyruvate <=> L-Phenylalanine. L-Phenylalanine + 2-Oxoglutarate <=> Phenylpyruvate + L-Glutamate (R00694, EC 2.6.1.1, 2.6.1.57, 2.6.1.9). Catalysed by aspartate aminotransferase: aspC (BZ20_539); histidinol-phosphate aminotransferase: hisC (BZ20_405); aromatic-amino-acid transaminase: tyrB (BZ20_1735).

[Tyrosine biosynthesis, chorismate => HPP => tyrosine (module M00025, complete in this genome)]
1) Chorismate <=> Prephenate. Reaction R01715 (BZ20_600, BZ20_1208, tyrA), as in step 1 of module M00024.
2) Prephenate <=> 3-(4-Hydroxyphenyl)pyruvate. Prephenate + NAD+ <=> 3-(4-Hydroxyphenyl)pyruvate + CO2 + NADH + H+ (R01728, EC 1.3.1.12). Catalysed by chorismate mutase / prephenate dehydrogenase: tyrA.
3) 3-(4-Hydroxyphenyl)pyruvate <=> L-Tyrosine. L-Tyrosine + 2-Oxoglutarate <=> 3-(4-Hydroxyphenyl)pyruvate + L-Glutamate (R00734, EC 2.6.1.1, 2.6.1.57, 2.6.1.9). Catalysed by aspartate aminotransferase: aspC; histidinol-phosphate aminotransferase: hisC; aromatic-amino-acid transaminase: tyrB.

[Further reactions]
- Prephenate => L-Arogenate. Oxaloacetate + L-Arogenate <=> L-Aspartate + Prephenate (R01731, EC 2.6.1.57). Catalysed by aromatic-amino-acid transaminase: tyrB.
- L-Arogenate => L-Phenylalanine. L-Arogenate <=> L-Phenylalanine + H2O + CO2 (R00691, EC 4.2.1.51, 4.2.1.91). Catalysed by cyclohexadienyl dehydratase: BZ20_1269; chorismate mutase / prephenate dehydratase: BZ20_1208.
- Indoleglycerol phosphate <=> Indole. Indoleglycerol phosphate <=> Indole + D-Glyceraldehyde 3-phosphate (R02340, EC 4.2.1.20). Catalysed by tryptophan synthase alpha chain: trpA; tryptophan synthase beta chain: trpB.
- Indole => L-Tryptophan. L-Serine + Indole <=> L-Tryptophan + H2O (R00674, EC 4.2.1.20). Catalysed by tryptophan synthase alpha chain: trpA; tryptophan synthase beta chain: trpB.

[Modules complete in this genome]
- Shikimate pathway, phosphoenolpyruvate + erythrose-4P => chorismate (M00022)
- Tryptophan biosynthesis, chorismate => tryptophan (M00023)
- Phenylalanine biosynthesis, chorismate => phenylpyruvate => phenylalanine (M00024)
- Tyrosine biosynthesis, chorismate => HPP => tyrosine (M00025)
